model (LewisLabUCSD/iCHO3K): Reactions with no subsystem
Organism: an organism or community that the file does not name
1 reaction.

1. ATP maintenance (DM_atp[c])
   H2O + ATP(4-) → H+ + ADP(3-) + phosphate  (cytosol)